A KEGG organism pathway
Organism: Streptococcus suis 98HAH33 (serotype 2) (Prokaryotes > Bacteria > Bacilli > Streptococcus)
Genes are placed on KEGG's reference pathway by orthology. The organism may not use every step.
Only part of this genome's gene assignments is listed here.

[Reactions]
Carbamoyl phosphate => Carbamate. ATP + Carbamate <=> ADP + Carbamoyl phosphate (R01395, EC 2.7.2.2). Catalysed by carbamate kinase: SSU98_0626.
Ammonia => L-Glutamine. ATP + L-Glutamate + Ammonia <=> ADP + Orthophosphate + L-Glutamine (R00253, EC 6.3.1.2). Catalysed by glutamine synthetase: SSU98_0163.
L-Glutamate <=> Ammonia. L-Glutamate + NADP+ + H2O <=> 2-Oxoglutarate + Ammonia + NADPH + H+ (R00248, EC 1.4.1.4). Catalysed by glutamate dehydrogenase (NADP+): SSU98_0248.
CO2 => HCO3-. HCO3- + H+ <=> CO2 + H2O (R10092, EC 4.2.1.1). Catalysed by carbonic anhydrase: SSU98_2033.

Name of this pathway: Nitrogen metabolism - Streptococcus suis 98HAH33 (serotype 2)
KEGG pathway ssv00910
Class: Metabolism > Energy metabolism
